One subsystem of AGORA2 Lactobacillus paracasei LPC 37, a genome-scale metabolic model of Lactobacillus paracasei LPC 37, version 2.01: 3 reactions and 6 genes.
Reactions are grouped by the subsystem they have in other AGORA2 strains.

1. Trimetaphosphate hydrolase
   H2O + Trimetaphosphate ⇌ H+ + triphosphate(5-)  (cytoplasm)
   Genes: WP_003567256.1

2. triphosphoribosyl-dephospho-CoA synthase
   ATP + Dephospho-CoA + H+ ⇌ Adenine + 2-(5-triphosphoribosyl)-3-dephospho-CoA  (cytoplasm)
   Genes: WP_003565966.1 or LCALPC37_RS13755 or LCALPC37_RS00230 or WP_003564957.1

3. Peptide-methionine thioredoxin-disulfide S-oxidoreductase
   H2O + Peptide-L-methionine + Oxidized thioredoxin ⇌ Peptide-L-methionine (R)-S-oxide + Reduced thioredoxin  (cytoplasm)
   Genes: LCALPC37_RS00840
   MetaNetX MNXR85179

Subsystem: Others